BL (cumbof/muODE): purine nucleobases degradation II (anaerobic)
Organism: an organism or community that the file does not name
9 reactions and 6 genes.

reaction | equation | compartment | EC | gene rule | PMID
acetyl-CoA:phosphate acetyltransferase | Phosphate + Acetyl-CoA <=> CoA + Acetylphosphate | cytosol | 2.3.1.8 | CP001095_1_1785 | -
ATP:acetate phosphotransferase | ATP + Acetate <=> ADP + Acetylphosphate | cytosol | 2.7.2.1 | CP001095_1_1786 or CP001095_1_2003 | -
5,10-methylenetetrahydrofolate:NADP+ oxidoreductase | NADP + 5-10-Methylenetetrahydrofolate <=> NADPH + 5-10-Methenyltetrahydrofolate | cytosol | 1.5.1.5 | CP001095_1_1807 | -
5,10-Methenyltetrahydrofolate 5-hydrolase(decyclizing) | H2O + 5-10-Methenyltetrahydrofolate <=> H+ + 10-Formyltetrahydrofolate | cytosol | 3.5.4.9 | CP001095_1_1807 | -
ATP:propanoate phosphotransferase | ATP + Propionate <=> ADP + Propionyl phosphate | cytosol | 2.7.2.15, 2.7.2.1 | CP001095_1_1786 or CP001095_1_2003 | -
2-iminopropanoate deaminase | H2O + 2-iminiopropanoate => Pyruvate + NH3 | cytosol | 3.5.99.10 | - | -
L-serine ammonia-lyase | L-Serine => Pyruvate + NH3 | cytosol | 4.3.1.19 | CP001095_1_2516 | -
5,10-Methylenetetrahydrofolate:glycine hydroxymethyltransferase | H2O + Glycine + 5-10-Methylenetetrahydrofolate <=> L-Serine + Tetrahydrofolate | cytosol | 2.1.2.1 | CP001095_1_1908 | -
5,10-methylenetetrahydromethanopterin:glycine hydroxymethyltransferase | L-Serine + H4MPT => H2O + Glycine + 5,10-Methylenetetrahydromethanopterin | cytosol | 2.1.2.1 | CP001095_1_1908 | - Closed in the default model.

Genes: CP001095_1_2516, CP001095_1_1785, CP001095_1_1786, CP001095_1_2003, CP001095_1_1908, CP001095_1_1807